Generated by homology with MetaCyc database (JunGeng/Microbiota-D3): N10-formyl-tetrahydrofolate biosynthesis
Organism: Bacteroides fragilis YCH46
6 reactions and 8 genes.

- 5-METHYL-THF-GLU-N + L-homocysteine → L-methionine + H4PteGlun in the system. cob(I)alamin-dependent methionine synthase (EC 2.1.1.13), encoded by YP_100410.1 or YP_100478.1.
- L-serine + H4PteGlun ⇌ glycine + (-)CH2H4folate + H2O in the system. serine hydroxymethyltransferase;5,10-methylenetetrahydrofolate:glycine hydroxymethyltransferase (EC 2.1.2.1), encoded by YP_099485.1.
- glycine + NAD+ + H4PteGlun ⇌ ammonium + CO2 + (-)CH2H4folate + NADH in the system. gcv system;glycine decarboxylase;glycine cleavage complex, encoded by YP_098587.1 or YP_099306.1.
- dUMP + (-)CH2H4folate → DIHYDROFOLATE-GLU-N + dTMP in the system. dTMP synthase;thymidylate synthase;5,10-methylenetetrahydrofolate:dUMP C-methyltransferase (EC 2.1.1.45), encoded by YP_101010.1.
- (-)CH2H4folate + NADP+ ⇌ 5-10-METHENYL-THF-GLU-N + NADPH in the system. NADP-dependent methylene tetrahydrofolate dehydrogenase;NADP+-dependent methylenetetrahydrofolate dehydrogenase;NADP-dependent methylenetetrahydrofolate dehydrogenase;5,10-methylenetetrahydrofolate:NADP+ oxidoreductase (EC 1.5.1.5), encoded by YP_100498.1.
- 5-10-METHENYL-THF-GLU-N + H2O ⇌ FORMYL-THF-GLU-N + H+ in the system. methenyl tetrahydrofolate cyclohydrolase;methenyltetrahydrofolate cyclohydrolase;5,10-methenyltetrahydrofolate 5-hydrolase (decyclizing);5,10-methenyl-tetrahydropteroyl-[gamma-Glu] 5-hydrolase (decyclizing) (EC 3.5.4.9), encoded by YP_100498.1 or YP_101421.1.